One subsystem of Path2Models BMID000000141111, a genome-scale metabolic model of Zunongwangia profunda (strain DSM 18752 / CCTCC AB 206139 / SM-A87): 2 reactions and 5 genes.
The model assigns no subsystems; reactions are grouped by the KEGG pathway of their KEGG reaction, so a group may be only a fragment of its pathway. Arrows are two-way because the pipeline did not curate directions.

reaction | equation | compartment | EC | gene rule | PMID
L-tyrosine:2-oxoglutarate aminotransferase | 2-oxoglutarate + L-tyrosine zwitterion <=> 3-(4-hydroxyphenyl)pyruvate + L-glutamate | intracellular | 2.6.1.1, 2.6.1.5, 2.6.1.57, 2.6.1.9 | ZPR_RS04510 [ZPR_0939] or ZPR_RS17695 [ZPR_3742] or hisC [ZPR_2388] or ZPR_RS12455 [ZPR_2626] | -
Prephenate:NAD+ oxidoreductase(decarboxylating) | prephenate + NAD(+) <=> NADH(2-) + CO(2) + 3-(4-hydroxyphenyl)pyruvate | intracellular | 1.3.1.12, 1.3.1.43, 1.3.1.52 | ZPR_RS16685 [ZPR_3525] | -

Subsystem: Novobiocin biosynthesis